6-hydroxymethyl-dihydropterin diphosphate biosynthesis I in Opitutus sp. GAS368
Subsystem of Opitutus_sp_GAS368 (AuReMe/HoloInteract), a genome-scale metabolic model of Opitutus sp. GAS368. It holds 3 reactions and 3 genes.

1. GTP cyclohydrolase FolE2
   GTP + H2O => H+ + formate + 7,8-dihydroneopterin 3'-triphosphate  (cytosol)
   Genes: BLU29_RS04505

2. dihydroneopterin aldolase
   D-erythro-7,8-dihydroneopterin => glycolaldehyde + 6-(hydroxymethyl)-7,8-dihydropterin  (cytosol)
   Genes: BLU29_RS03935

3. 2-amino-4-hydroxy-6- hydroxymethyldihydropteridine diphosphokinase
   6-(hydroxymethyl)-7,8-dihydropterin + ATP => H+ + (7,8-dihydropterin-6-yl)methyl diphosphate + AMP  (cytosol)
   Genes: BLU29_RS03930

Genes: BLU29_RS04505, BLU29_RS03935, BLU29_RS03930